De Novo Triacylglycerol Biosynthesis TG(18:3(9Z,12Z,15Z)/20:1(11Z)/20:4(5Z,8Z,11Z,14Z)) (SMP0067131, PW068141)

Organism: Mus musculus
Category: Metabolite Pathway / Metabolic

Description
A triglyceride (TG, triacylglycerol, TAG, or triacylglyceride) is an ester derived from glycerol and three fatty acids. Triglycerides are the main constituents of body fat in humans and other animals, as well as vegetable fat. They are also present in the blood to enable the bidirectional transference of adipose fat and blood glucose from the liver, and are a major component of human skin oils (Wikipedia). De novo biosynthesis of triglycerides is also known as the phosphatidic acid pathway, and it is mainly associated with the liver and adipose tissue. All membrane-localized enzymes are coloured dark green in the image. First, dihydroxyacetone phosphate (or glycerone phosphate) from glycolysis is used by the cytosolic enzyme glycerol-3-phosphate dehydrogenase [NAD(+)] to synthesize sn-glycerol 3-phosphate. Second, the mitochondrial outer membrane enzyme glycerol-3-phosphate acyltransferase esterifies an acyl-group to the sn-1 position of sn-glycerol 3-phosphate to form 1-acyl-sn-glycerol 3-phosphate (lysophosphatidic acid or LPA). The next three steps are localized to the endoplasmic reticulum membrane. The enzyme 1-acyl-sn-glycerol-3-phosphate acyltransferase converts LPA into phosphatidic acid (1,2-diacyl-sn-glycerol 3-phosphate) by esterifying an acyl-group to the sn-2 position of the glycerol backbone. Next, magnesium-dependent phosphatidate phosphatase catalyzes the conversion of phosphatidic acid into diacylglycerol. Last, the enzyme diacylglycerol O-acyltransferase synthesizes triacylglycerol from diacylglycerol and a fatty acyl-CoA.

Proteins
Diacylglycerol O-acyltransferase 1 (Dgat1, Q9Z2A7); Glycerol-3-phosphate acyltransferase 1, mitochondrial (Gpam, Q61586); Phosphatidate phosphatase LPIN1 (Lpin1, Q91ZP3); 1-acyl-sn-glycerol-3-phosphate acyltransferase beta (Agpat2, Q8K3K7); Glycerol-3-phosphate dehydrogenase [NAD(+)], cytoplasmic (Gpd1, P13707)

Metabolites
Arachidonyl-CoA; Coenzyme A; DG(18:3(9Z,12Z,15Z)/20:1(11Z)/0:0); Dihydroxyacetone phosphate; Glycerol 3-phosphate; Gondoyl-CoA; Hydrogen Ion; LPA(18:3(9Z,12Z,15Z)/0:0); NAD; NADH; PA(18:3(9Z,12Z,15Z)/20:1(11Z)); Phosphate; TG(18:3(9Z,12Z,15Z)/20:1(11Z)/20:4(5Z,8Z,11Z,14Z)); Water; alpha-Linolenoyl-CoA

Steps
1. NADH + Dihydroxyacetone phosphate + Hydrogen Ion => NAD + Glycerol 3-phosphate; catalyst: Glycerol-3-phosphate dehydrogenase [NAD(+)], cytoplasmic (Gpd1)
2. alpha-Linolenoyl-CoA + Glycerol 3-phosphate => Coenzyme A + LPA(18:3(9Z,12Z,15Z)/0:0); catalyst: Glycerol-3-phosphate acyltransferase 1, mitochondrial (Gpam)
3. Transport: LPA(18:3(9Z,12Z,15Z)/0:0) [Mitochondrial Outer Membrane] => LPA(18:3(9Z,12Z,15Z)/0:0) [Endoplasmic Reticulum Membrane]
4. Gondoyl-CoA + LPA(18:3(9Z,12Z,15Z)/0:0) => Coenzyme A + PA(18:3(9Z,12Z,15Z)/20:1(11Z)); catalyst: 1-acyl-sn-glycerol-3-phosphate acyltransferase beta (Agpat2)
5. PA(18:3(9Z,12Z,15Z)/20:1(11Z)) + Water => DG(18:3(9Z,12Z,15Z)/20:1(11Z)/0:0) + Phosphate; catalyst: Phosphatidate phosphatase LPIN1 (Lpin1)
6. DG(18:3(9Z,12Z,15Z)/20:1(11Z)/0:0) + Arachidonyl-CoA => Coenzyme A + TG(18:3(9Z,12Z,15Z)/20:1(11Z)/20:4(5Z,8Z,11Z,14Z)); catalyst: Diacylglycerol O-acyltransferase 1 (Dgat1)

Linked pathways
Glycolysis via Dihydroxyacetone phosphate

References
PMID 8944226, PMID 3027100, PMID 3755721, PMID 3015943, PMID 11792863, PMID 11138012, PMID 16141072